One subsystem of iIA409_La_W_Cu_mxalafor_bd_faeii_unbd (mkulyashov/20ZR_CS_GSM_model_mSystems), a genome-scale metabolic model of an organism or community that the file does not name: 4 reactions and 4 genes.
The model file names no subsystems; reactions are grouped by the subsystem or pathway that their identifiers have in BiGG, VMH, KEGG or MetaCyc, so a group may be only a fragment of its pathway.

- 3 H2O + GTP -> 2 H+ + formate + diphosphate + 2,5-diamino-6-(5-phospho-D-ribosylamino)pyrimidin-4(3H)-one in the cytosol. gtp cyclohydrolase II, encoded by MEALZ_0717 or MEALZ_3560.
- H2O + 2,5-diamino-6-(5-phospho-D-ribosylamino)pyrimidin-4(3H)-one -> ammonia + 5-amino-6-(5-phospho-D-ribosylamino)uracil in the cytosol. diaminohydroxyphosphoribosylaminopyrimidine deaminase, encoded by MEALZ_0717.
- 1-deoxy-L-glycero-tetrulose 4-phosphate + 5-amino-6-(D-ribitylamino)uracil -> 2 H2O + H+ + phosphate + 6,7-dimethyl-8-(1-D-ribityl)lumazine in the cytosol. 6,7-dimethyl-8-ribityllumazine synthase (EC 2.5.1.78, 2.5.1.9), encoded by MEALZ_2916.
- H+ + 2 6,7-dimethyl-8-(1-D-ribityl)lumazine -> 5-amino-6-(D-ribitylamino)uracil + riboflavin in the cytosol. riboflavin synthase (EC 2.5.1.9), encoded by MEALZ_2918.

Subsystem: Riboflavin metabolism